The Consensus Genome-Scale Metabolic Model of Yeast (hongzhonglu/digital_cell_course): N-glycan biosynthesis
Organism: Saccharomyces cerevisiae S288C
9 reactions and 18 genes.

1. alpha 1,2-mannosyltransferase (r_0192), EC 2.4.1.-
   beta-D-mannosyldiacetylchitobiosyldiphosphodolichol + GDP-alpha-D-mannose + H+ → alpha-D-mannosyl-beta-D-mannosyldiacetylchitobiosyldiphosphodolichol + GDP  (Golgi)
   Genes: KTR4 or KTR3 or KRE2 or YUR1 or KTR2 or KTR5 or KTR1 or KTR6
   Evidence: PMID 14752117, 21623372, 8631921, 9020857
   Note: model.S(604,171) curated (PR #222)

2. dolichyl-phosphate D-mannosyltransferase (r_0361), EC 2.4.1.83
   dolichyl phosphate [cytoplasm] + GDP-alpha-D-mannose [cytoplasm] → dolichyl D-mannosyl phosphate [endoplasmic reticulum] + GDP [cytoplasm] + H+ [cytoplasm]
   Genes: DPM1
   Note: model.S(601,318) curated (PR #222)

3. dolichyl-phosphate-mannose--protein mannosyltransferase (r_0362), EC 2.4.1.109
   dolichyl D-mannosyl phosphate → dolichyl phosphate + mannan  (endoplasmic reticulum)
   Genes: (PMT2 and PMT1) or PMT5 or PMT4 or PMT3
   Note: model.S(602,319) curated (PR #222)

4. dolichyl beta-D-glucosyl phosphate:D-Glc-alpha-(1->3)-D-Glc-alpha-(1->3)-D-Man-alpha-(1->2)-D-Man-alpha-(1->2)-D-Man-alpha-(1->3)-[D-Man-alpha-(1->2)-D-Man-alpha-(1->3)-[D-Man-alpha-(1->2)-D-Man-alpha-(1->6)]-D-Man-alpha-(1->6)]-D-Man-beta-(1->4)-D-GlcNAc-beta-(1->4)-D-GlcNAc-diphosphodolichol alpha-1,2-glucosyltransferase (r_4253), EC 2.4.1.256
   H+ + Dolichyl beta-D-glucosyl phosphate + G10599 ⇌ dolichyl phosphate + G00008  (endoplasmic reticulum)
   Genes: DIE2
   Note: added after new annotation (PR #142) | model.S(602,3618) curated (PR #222)

5. UDPglucose:dolichyl-phosphate beta-D-glucosyltransferase (r_4328), EC 2.4.1.117
   dolichyl phosphate + UDP-D-glucose ⇌ 2 H+ + UDP + Dolichyl beta-D-glucosyl phosphate  (endoplasmic reticulum)
   Genes: ALG5
   Note: added after new annotation (PR #142) | MetaNetX ID curated (PR #220) | model.S(602,3689) curated (PR #222)

6. Alpha-1,3/1,6-mannosyltransferase ALG2 (EC 2.4.1.132) (EC 2.4.1.257) (Asparagine-linked glycosylation protein 2) (GDP-Man:Man(1)GlcNAc(2)-PP-Dol alpha-1,3-mannosyltransferase) (GDP-Man:Man(1)GlcNAc(2)-PP-dolichol mannosyltransferase) (GDP-Man:Man(2)GlcNAc(2)-PP-Dol alpha-1,6-mannosyltransferase) (r_4243)
   GDP-alpha-D-mannose + G00003 ⇌ H+ + GDP + G00004  (endoplasmic reticulum)
   Genes: ALG2
   Note: added after new annotation (PR #142)

7. GDP-D-mannose:D-Man-alpha-(1->3)-D-Man-beta-(1->4)-D-GlcNAc-beta-(1->4)-D-GlcNAc-diphosphodolichol alpha-6-mannosyltransferase (r_4244), EC 2.4.1.132, 2.4.1.257
   GDP-alpha-D-mannose + G00004 ⇌ H+ + GDP + G00005  (endoplasmic reticulum)
   Genes: ALG2
   Note: added after new annotation (PR #142)

8. GDP-mannose:glycolipid 1,2-alpha-D-mannosyltransferase (r_4310), EC 2.4.1.131
   2 GDP-alpha-D-mannose + G00005 ⇌ 2 H+ + 2 GDP + G10526  (endoplasmic reticulum)
   Genes: ALG11
   Note: added after new annotation (PR #142)

9. GDP-mannose:glycolipid 1,2-alpha-D-mannosyltransferase (r_4311), EC 2.4.1.131
   2 GDP-alpha-D-mannose + G10526 ⇌ 2 H+ + 2 GDP + G00006  (endoplasmic reticulum)
   Genes: ALG11
   Note: added after new annotation (PR #142)